One subsystem of AGORA2 Haemophilus influenzae Rd KW20, a genome-scale metabolic model of Haemophilus influenzae Rd KW20, version 2.01: 6 reactions and 2 genes.
Reactions are grouped by the subsystem they have in other AGORA2 strains.

- 4 H2O + O2 + 4 Sulfur → 2 Hydrogen sulfide + 4 H+ + 2 Sulfite in the cytoplasm. sulfur:oxygen oxidoreductase (hydrogen-sulfide- and sulfite-forming), no gene assigned.
- Hydrogen sulfide + 2 O2 → 2 H+ + sulfate in the cytoplasm. Hydrogen sulfide oxidation, no gene assigned.
- AMP + FAD + 2 H+ + Sulfite → 5-adenylyl sulfate(2-) + FADH2 in the cytoplasm. AMP,sulfite:(FAD) oxidoreductase, irreversible, no gene assigned.
- 5 H+ + 3 NADPH + Sulfite → 3 H2O + Hydrogen sulfide + 3 NADP+ in the cytoplasm. sulfite reductase (NADPH2) (EC 1.8.1.2), no gene assigned.
- hydrogen cyanide + thiosulfate(2-) ⇌ H+ + Sulfite + thiocyanate in the cytoplasm. Thiosulfate Sulfurtransferase (EC 2.8.1.1), encoded by HI0679.
- H+ + NADPH + Oxidized thioredoxin → NADP+ + Reduced thioredoxin in the cytoplasm. Thioredoxin Reductase (NADPH) (EC 1.6.4.5, 1.8.1.9), encoded by HI1158.

Genes: HI0679, HI1158

Subsystem: Sulfur metabolism